Metabolic pathways - Hymenobacter swuensis (part 5 of 8)
KEGG pathway hsw01100
Organism: Hymenobacter swuensis (Prokaryotes > Bacteria > Bacteroidota > Hymenobacter)
Derived from the reference map by orthology, which does not show that the pathway is active here.

UDP-MurNAc biosynthesis, Fru-6P => UDP-MurNAc (module M00995, partly present):
5. UDP-N-acetyl-alpha-D-glucosamine <=> UDP-N-acetyl-3-(1-carboxyvinyl)-D-glucosamine. Phosphoenolpyruvate + UDP-N-acetyl-alpha-D-glucosamine <=> UDP-N-acetyl-3-(1-carboxyvinyl)-D-glucosamine + Orthophosphate (R00660, EC 2.5.1.7). Catalysed by UDP-N-acetylglucosamine 1-carboxyvinyltransferase: Hsw_2611.
6. UDP-N-acetyl-3-(1-carboxyvinyl)-D-glucosamine <=> UDP-N-acetylmuramate. UDP-N-acetylmuramate + NAD+ <=> UDP-N-acetyl-3-(1-carboxyvinyl)-D-glucosamine + NADH + H+ (R03191, EC 1.3.1.98). Catalysed by UDP-N-acetylmuramate dehydrogenase: Hsw_1798. Alternatively: UDP-N-acetylmuramate + NADP+ <=> UDP-N-acetyl-3-(1-carboxyvinyl)-D-glucosamine + NADPH + H+ (R03192, EC 1.3.1.98). Catalysed by UDP-N-acetylmuramate dehydrogenase: Hsw_1798.

UDP-ManNAc3NAcA biosynthesis, UDP-GlcNAc => UDP-ManNAc3NAcA (module M01035, partly present):
1. UDP-N-acetyl-alpha-D-glucosamine <=> UDP-N-acetyl-2-amino-2-deoxy-D-glucuronate. Reaction R00421 (Hsw_0078), as in step 1 of module M01036.
2. UDP-N-acetyl-2-amino-2-deoxy-D-glucuronate <=> UDP-2-acetamido-2-deoxy-alpha-D-ribo-hex-3-uluronate. UDP-N-acetyl-2-amino-2-deoxy-D-glucuronate + NAD+ <=> UDP-2-acetamido-2-deoxy-alpha-D-ribo-hex-3-uluronate + NADH + H+ (R10140, EC 1.1.1.335). Catalysed by UDP-N-acetyl-2-amino-2-deoxyglucuronate dehydrogenase: Hsw_1635.
3. UDP-2-acetamido-2-deoxy-alpha-D-ribo-hex-3-uluronate <=> UDP-2-acetamido-3-amino-2,3-dideoxy-alpha-D-glucuronate. UDP-2-acetamido-2-deoxy-alpha-D-ribo-hex-3-uluronate + L-Glutamate <=> UDP-2-acetamido-3-amino-2,3-dideoxy-alpha-D-glucuronate + 2-Oxoglutarate (R10141, EC 2.6.1.98). Catalysed by UDP-2-acetamido-2-deoxy-ribo-hexuluronate aminotransferase: Hsw_1632.
4. UDP-2-acetamido-3-amino-2,3-dideoxy-alpha-D-glucuronate <=> UDP-2,3-diacetamido-2,3-dideoxy-alpha-D-glucuronate. Acetyl-CoA + UDP-2-acetamido-3-amino-2,3-dideoxy-alpha-D-glucuronate <=> CoA + UDP-2,3-diacetamido-2,3-dideoxy-alpha-D-glucuronate (R10100, EC 2.3.1.201). Catalysed by UDP-2-acetamido-3-amino-2,3-dideoxy-glucuronate N-acetyltransferase: Hsw_0077, Hsw_0811.
5. UDP-2,3-diacetamido-2,3-dideoxy-alpha-D-glucuronate <=> UDP-2,3-diacetamido-2,3-dideoxy-alpha-D-mannuronate. Reaction R09600. No gene is listed for this step.

Phenylalanine biosynthesis, chorismate => phenylpyruvate => phenylalanine (module M00024, partly present):
1. Chorismate <=> Prephenate (R01715, EC 5.4.99.5). Catalysed by chorismate mutase: Hsw_4153.
2. Prephenate <=> Phenylpyruvate. Prephenate <=> Phenylpyruvate + H2O + CO2 (R01373, EC 4.2.1.51). Catalysed by prephenate dehydratase: Hsw_4150.
3. Phenylpyruvate <=> L-Phenylalanine. L-Phenylalanine + 2-Oxoglutarate <=> Phenylpyruvate + L-Glutamate (R00694, EC 2.6.1.1, 2.6.1.9). Catalysed by aspartate aminotransferase: Hsw_0605, Hsw_1055, Hsw_1894, Hsw_2887; histidinol-phosphate aminotransferase: Hsw_2179.

Coenzyme M biosynthesis (module M00358, partly present):
1. Phosphoenolpyruvate <=> (2R)-O-Phospho-3-sulfolactate. (2R)-O-Phospho-3-sulfolactate <=> Sulfite + Phosphoenolpyruvate (R07476, EC 4.4.1.19). Catalysed by phosphosulfolactate synthase: Hsw_3670.
2. (2R)-O-Phospho-3-sulfolactate <=> (2R)-3-Sulfolactate. (2R)-O-Phospho-3-sulfolactate + H2O <=> (2R)-3-Sulfolactate + Orthophosphate (R05789, EC 3.1.3.71). Catalysed by 2-phosphosulfolactate phosphatase: Hsw_3148.
3. (2R)-3-Sulfolactate <=> 3-Sulfopyruvate. (2R)-3-Sulfolactate + NAD+ <=> 3-Sulfopyruvate + NADH + H+ (R07136, EC 1.1.1.337, 1.1.1.37). Catalysed by malate dehydrogenase: Hsw_0857; L-2-hydroxycarboxylate dehydrogenase (NAD+): Hsw_3558.
4. 3-Sulfopyruvate <=> Sulfoacetaldehyde. Reaction R05774. No gene is listed for this step.
5. Sulfoacetaldehyde <=> Coenzyme M. Reaction R09153. No gene is listed for this step.

C10-C20 isoprenoid biosynthesis, bacteria (module M00364, partly present):
1. Dimethylallyl diphosphate + Isopentenyl diphosphate <=> Geranyl diphosphate. Dimethylallyl diphosphate + Isopentenyl diphosphate <=> Diphosphate + Geranyl diphosphate (R01658, EC 2.5.1.1). Catalysed by geranylgeranyl diphosphate synthase, type II: Hsw_4245.
2. Geranyl diphosphate + Isopentenyl diphosphate <=> trans,trans-Farnesyl diphosphate. Geranyl diphosphate + Isopentenyl diphosphate <=> Diphosphate + trans,trans-Farnesyl diphosphate (R02003, EC 2.5.1.10). Catalysed by geranylgeranyl diphosphate synthase, type II: Hsw_4245.
3. trans,trans-Farnesyl diphosphate + Isopentenyl diphosphate <=> Geranylgeranyl diphosphate. trans,trans-Farnesyl diphosphate + Isopentenyl diphosphate <=> Diphosphate + Geranylgeranyl diphosphate (R02061, EC 2.5.1.29). Catalysed by geranylgeranyl diphosphate synthase, type II: Hsw_4245.

Methionine degradation (module M00035, partly present):
1. L-Methionine <=> S-Adenosyl-L-methionine. Orthophosphate + Diphosphate + S-Adenosyl-L-methionine <=> ATP + L-Methionine + H2O (R00177, EC 2.5.1.6). Catalysed by S-adenosylmethionine synthetase: Hsw_3682.
2. S-Adenosyl-L-methionine <=> S-Adenosyl-L-homocysteine. Reaction R04858. No gene is listed for this step.
3. S-Adenosyl-L-homocysteine <=> L-Homocysteine. S-Adenosyl-L-homocysteine + H2O <=> Adenosine + L-Homocysteine (R00192, EC 3.13.2.1). Catalysed by adenosylhomocysteinase: Hsw_3634.
4. L-Serine + L-Homocysteine <=> L-Cystathionine. Reaction R01290 (Hsw_0648), as in step 1 of module M00338.

C1-unit interconversion, prokaryotes (module M00140, partly present):
1. Tetrahydrofolate <=> 5,10-Methylenetetrahydrofolate. 5,10-Methylenetetrahydrofolate + Glycine + H2O <=> Tetrahydrofolate + L-Serine (R00945, EC 2.1.2.1). Catalysed by glycine hydroxymethyltransferase: Hsw_4185.
2. 5,10-Methylenetetrahydrofolate <=> 5,10-Methenyltetrahydrofolate. 5,10-Methylenetetrahydrofolate + NADP+ <=> 5,10-Methenyltetrahydrofolate + NADPH (R01220, EC 1.5.1.5). Catalysed by methylenetetrahydrofolate dehydrogenase (NADP+) / methenyltetrahydrofolate cyclohydrolase: Hsw_2049.
3. 5,10-Methenyltetrahydrofolate <=> 10-Formyltetrahydrofolate. 5,10-Methenyltetrahydrofolate + H2O <=> 10-Formyltetrahydrofolate + H+ (R01655, EC 3.5.4.9). Catalysed by methylenetetrahydrofolate dehydrogenase (NADP+) / methenyltetrahydrofolate cyclohydrolase: Hsw_2049.
4. 10-Formyltetrahydrofolate <=> Tetrahydrofolate. Reaction R00943. No gene is listed for this step.

Histidine degradation, histidine => N-formiminoglutamate => glutamate (module M00045, partly present):
1. L-Histidine <=> Urocanate. L-Histidine <=> Urocanate + Ammonia (R01168, EC 4.3.1.3). Catalysed by histidine ammonia-lyase: Hsw_2665.
2. Urocanate <=> 4-Imidazolone-5-propanoate. 4-Imidazolone-5-propanoate <=> Urocanate + H2O (R02914, EC 4.2.1.49). Catalysed by urocanate hydratase: Hsw_1389.
3. 4-Imidazolone-5-propanoate <=> N-Formimino-L-glutamate. 4-Imidazolone-5-propanoate + H2O <=> N-Formimino-L-glutamate (R02288, EC 3.5.2.7). Catalysed by imidazolonepropionase: Hsw_1421.
4. N-Formimino-L-glutamate <=> N-Formyl-L-glutamate. Reaction R02286. No gene is listed for this step.
5. N-Formyl-L-glutamate <=> L-Glutamate. Reaction R00525. No gene is listed for this step.

Propanoyl-CoA metabolism, propanoyl-CoA => succinyl-CoA (module M00741, partly present):
1. Propanoyl-CoA <=> (S)-Methylmalonyl-CoA. ATP + Propanoyl-CoA + HCO3- <=> ADP + Orthophosphate + (S)-Methylmalonyl-CoA (R01859, EC 6.4.1.3). Catalysed by propionyl-CoA carboxylase beta subunit: Hsw_0910.
2. (S)-Methylmalonyl-CoA <=> (R)-Methylmalonyl-CoA. (R)-Methylmalonyl-CoA <=> (S)-Methylmalonyl-CoA (R02765, EC 5.1.99.1). Catalysed by methylmalonyl-CoA/ethylmalonyl-CoA epimerase: Hsw_1287.
3. (R)-Methylmalonyl-CoA <=> Succinyl-CoA (R00833, EC 5.4.99.2). Catalysed by methylmalonyl-CoA mutase: Hsw_3188, Hsw_3189.

Assimilatory sulfate reduction, sulfate => H2S (module M00176, partly present):
1. Sulfate <=> Adenylyl sulfate. ATP + Sulfate <=> Diphosphate + Adenylyl sulfate (R00529, EC 2.7.7.4). Catalysed by sulfate adenylyltransferase subunit 1: Hsw_1646; sulfate adenylyltransferase subunit 2: Hsw_1647.
2. Adenylyl sulfate <=> 3'-Phosphoadenylyl sulfate. Reaction R00509. No gene is listed for this step.
3. 3'-Phosphoadenylyl sulfate <=> Sulfite. Thioredoxin + 3'-Phosphoadenylyl sulfate <=> Thioredoxin disulfide + Sulfite + Adenosine 3',5'-bisphosphate (R02021, EC 1.8.4.8). Catalysed by phosphoadenosine phosphosulfate reductase: Hsw_1649.
4. Sulfite <=> Hydrogen sulfide. Hydrogen sulfide + 3 NADP+ + 3 H2O <=> Sulfite + 3 NADPH + 3 H+ (R00858, EC 1.8.1.2). Catalysed by sulfite reductase (NADPH) flavoprotein alpha-component: Hsw_1644; sulfite reductase (NADPH) hemoprotein beta-component: Hsw_1641.

Isoleucine biosynthesis, pyruvate => 2-oxobutanoate (module M00535, partly present):
1. Pyruvate <=> (R)-2-Methylmalate. Reaction R07399. No gene is listed for this step.
2. (R)-2-Methylmalate <=> 2-Methylmaleate. (R)-2-Methylmalate <=> 2-Methylmaleate + H2O (R03896, EC 4.2.1.35). Catalysed by 3-isopropylmalate/(R)-2-methylmalate dehydratase large subunit: Hsw_2949; 3-isopropylmalate/(R)-2-methylmalate dehydratase small subunit: Hsw_2950.
3. 2-Methylmaleate <=> D-erythro-3-Methylmalate. 2-Methylmaleate + H2O <=> D-erythro-3-Methylmalate (R03898, EC 4.2.1.35). Catalysed by 3-isopropylmalate/(R)-2-methylmalate dehydratase large subunit: Hsw_2949; 3-isopropylmalate/(R)-2-methylmalate dehydratase small subunit: Hsw_2950.
4. D-erythro-3-Methylmalate <=> 2-Oxobutanoate. 2-Oxobutanoate + CO2 + NADH + H+ <=> D-erythro-3-Methylmalate + NAD+ (R00994, EC 1.1.1.85). Catalysed by 3-isopropylmalate dehydrogenase: Hsw_2951.

Thiamine salvage pathway, HMP/HET => TMP (module M00899, partly present):
1. 5-(2-Hydroxyethyl)-4-methylthiazole <=> 4-Methyl-5-(2-phosphooxyethyl)thiazole. Reaction R04448. No gene is listed for this step.
2. New starting compound: 4-Amino-5-hydroxymethyl-2-methylpyrimidine <=> 4-Amino-2-methyl-5-(phosphooxymethyl)pyrimidine. ATP + 4-Amino-5-hydroxymethyl-2-methylpyrimidine <=> ADP + 4-Amino-2-methyl-5-(phosphooxymethyl)pyrimidine (R03471, EC 2.7.1.49). Catalysed by hydroxymethylpyrimidine/phosphomethylpyrimidine kinase: Hsw_3966.
3. 4-Amino-2-methyl-5-(phosphooxymethyl)pyrimidine <=> 4-Amino-5-hydroxymethyl-2-methylpyrimidine diphosphate. Reaction R04509 (Hsw_3966), as in step 7 of module M00127.
4. 4-Amino-5-hydroxymethyl-2-methylpyrimidine diphosphate + 4-Methyl-5-(2-phosphooxyethyl)thiazole <=> Thiamin monophosphate. 4-Amino-5-hydroxymethyl-2-methylpyrimidine diphosphate + 4-Methyl-5-(2-phosphooxyethyl)thiazole <=> Diphosphate + Thiamin monophosphate (R03223, EC 2.5.1.3). Catalysed by thiamine-phosphate pyrophosphorylase: Hsw_3967, Hsw_3970.

Serine biosynthesis, glycerate-3P => serine (module M00020, partly present):
1. 3-Phospho-D-glycerate <=> 3-Phosphonooxypyruvate. 3-Phospho-D-glycerate + NAD+ <=> 3-Phosphonooxypyruvate + NADH + H+ (R01513, EC 1.1.1.95). Catalysed by D-3-phosphoglycerate dehydrogenase / 2-oxoglutarate reductase: Hsw_0988, Hsw_2591.
2. 3-Phosphonooxypyruvate <=> O-Phospho-L-serine. O-Phospho-L-serine + 2-Oxoglutarate <=> 3-Phosphonooxypyruvate + L-Glutamate (R04173, EC 2.6.1.52). Catalysed by phosphoserine aminotransferase: Hsw_1855.
3. O-Phospho-L-serine <=> L-Serine. Reaction R00582. No gene is listed for this step.

Triacylglycerol biosynthesis (module M00089, partly present):
1. sn-Glycerol 3-phosphate <=> 1-Acyl-sn-glycerol 3-phosphate. sn-Glycerol 3-phosphate + Acyl-CoA <=> 1-Acyl-sn-glycerol 3-phosphate + CoA (R00851, EC 2.3.1.15). Catalysed by glycerol-3-phosphate O-acyltransferase / dihydroxyacetone phosphate acyltransferase: Hsw_4156.
2. 1-Acyl-sn-glycerol 3-phosphate <=> Phosphatidate. Phosphatidate + CoA <=> 1-Acyl-sn-glycerol 3-phosphate + Acyl-CoA (R02241, EC 2.3.1.51). Catalysed by 1-acyl-sn-glycerol-3-phosphate acyltransferase: Hsw_3156.
3. Phosphatidate <=> 1,2-Diacyl-sn-glycerol. Reaction R02239. No gene is listed for this step.
4. 1,2-Diacyl-sn-glycerol <=> Triacylglycerol. Reaction R02251. No gene is listed for this step.

GDP-DDmanHep biosynthesis, sedoheptulose-7P => GDP-DDmanHep (module M01028, partly present):
1. Sedoheptulose 7-phosphate <=> D-glycero-alpha-D-manno-Heptose 7-phosphate (R09769, EC 5.3.1.28). Catalysed by D-sedoheptulose 7-phosphate isomerase: Hsw_0433.
2. D-glycero-alpha-D-manno-Heptose 7-phosphate <=> D-glycero-alpha-D-manno-Heptose 1,7-bisphosphate. Reaction R09770. No gene is listed for this step.
3. D-glycero-alpha-D-manno-Heptose 1,7-bisphosphate <=> D-glycero-alpha-D-manno-Heptose 1-phosphate. D-glycero-alpha-D-manno-Heptose 1,7-bisphosphate + H2O <=> D-glycero-alpha-D-manno-Heptose 1-phosphate + Orthophosphate (R09771, EC 3.1.3.83). Catalysed by D-glycero-D-manno-heptose 1,7-bisphosphate phosphatase: Hsw_3013.
4. D-glycero-alpha-D-manno-Heptose 1-phosphate <=> GDP-D-glycero-alpha-D-manno-heptose. Reaction R09772. No gene is listed for this step.

Lutein biosynthesis, plants, lycopene => lutein (module M01040, partly present):
1. Lycopene <=> delta-Carotene. Reaction R06963. No gene is listed for this step.
2. delta-Carotene <=> alpha-Carotene (R06962, EC 5.5.1.19). Catalysed by lycopene beta-cyclase: Hsw_0139.
3. alpha-Carotene <=> Zeinoxanthin. alpha-Carotene + 2 Reduced ferredoxin + H+ + Oxygen <=> Zeinoxanthin + 2 Oxidized ferredoxin + H2O (R07530, EC 1.14.15.24). Catalysed by beta-carotene 3-hydroxylase: Hsw_1151.
4. Zeinoxanthin <=> Lutein. Reaction R07531. No gene is listed for this step.

Further reactions:
* (S)-3-Hydroxyhexadecanoyl-CoA <=> 3-Oxopalmitoyl-CoA. (S)-3-Hydroxyhexadecanoyl-CoA + NAD+ <=> 3-Oxopalmitoyl-CoA + NADH + H+ (R04737, EC 1.1.1.35). Catalysed by 3-hydroxyacyl-CoA dehydrogenase: Hsw_0376.
* 3-Oxopalmitoyl-CoA <=> Tetradecanoyl-CoA + Acetyl-CoA. Tetradecanoyl-CoA + Acetyl-CoA <=> CoA + 3-Oxopalmitoyl-CoA (R03991, EC 2.3.1.16). Catalysed by acetyl-CoA acyltransferase: Hsw_0378.
* (S)-3-Hydroxytetradecanoyl-CoA <=> 3-Oxotetradecanoyl-CoA. (S)-3-Hydroxytetradecanoyl-CoA + NAD+ <=> 3-Oxotetradecanoyl-CoA + NADH (R04739, EC 1.1.1.35). Catalysed by 3-hydroxyacyl-CoA dehydrogenase: Hsw_0376.
* 3-Oxotetradecanoyl-CoA <=> Lauroyl-CoA + Acetyl-CoA. Lauroyl-CoA + Acetyl-CoA <=> CoA + 3-Oxotetradecanoyl-CoA (R03858, EC 2.3.1.16). Catalysed by acetyl-CoA acyltransferase: Hsw_0378.
* (S)-3-Hydroxydodecanoyl-CoA <=> 3-Oxododecanoyl-CoA. (S)-3-Hydroxydodecanoyl-CoA + NAD+ <=> 3-Oxododecanoyl-CoA + NADH + H+ (R04741, EC 1.1.1.35). Catalysed by 3-hydroxyacyl-CoA dehydrogenase: Hsw_0376.
* 3-Oxododecanoyl-CoA <=> Decanoyl-CoA + Acetyl-CoA. Decanoyl-CoA + Acetyl-CoA <=> CoA + 3-Oxododecanoyl-CoA (R04742, EC 2.3.1.16). Catalysed by acetyl-CoA acyltransferase: Hsw_0378.
* (S)-Hydroxydecanoyl-CoA <=> 3-Oxodecanoyl-CoA. (S)-Hydroxydecanoyl-CoA + NAD+ <=> 3-Oxodecanoyl-CoA + NADH + H+ (R04743, EC 1.1.1.35). Catalysed by 3-hydroxyacyl-CoA dehydrogenase: Hsw_0376.
* 3-Oxodecanoyl-CoA <=> Octanoyl-CoA + Acetyl-CoA. Octanoyl-CoA + Acetyl-CoA <=> CoA + 3-Oxodecanoyl-CoA (R03778, EC 2.3.1.16). Catalysed by acetyl-CoA acyltransferase: Hsw_0378.
* (S)-3-Hydroxyoctanoyl-CoA <=> 3-Oxooctanoyl-CoA. (S)-3-Hydroxyoctanoyl-CoA + NAD+ <=> 3-Oxooctanoyl-CoA + NADH + H+ (R04745, EC 1.1.1.35). Catalysed by 3-hydroxyacyl-CoA dehydrogenase: Hsw_0376.
* 3-Oxooctanoyl-CoA <=> Hexanoyl-CoA + Acetyl-CoA. Hexanoyl-CoA + Acetyl-CoA <=> CoA + 3-Oxooctanoyl-CoA (R04747, EC 2.3.1.16). Catalysed by acetyl-CoA acyltransferase: Hsw_0378.
* (S)-Hydroxyhexanoyl-CoA <=> 3-Oxohexanoyl-CoA. (S)-Hydroxyhexanoyl-CoA + NAD+ <=> 3-Oxohexanoyl-CoA + NADH + H+ (R04748, EC 1.1.1.35). Catalysed by 3-hydroxyacyl-CoA dehydrogenase: Hsw_0376.
* 3-Oxohexanoyl-CoA <=> Butanoyl-CoA + Acetyl-CoA. Acetyl-CoA + Butanoyl-CoA <=> CoA + 3-Oxohexanoyl-CoA (R01177, EC 2.3.1.16, 2.3.1.9). Catalysed by acetyl-CoA C-acetyltransferase: Hsw_2635; acetyl-CoA acyltransferase: Hsw_0378.
* Crotonoyl-CoA <=> (S)-3-Hydroxybutanoyl-CoA. (S)-3-Hydroxybutanoyl-CoA <=> Crotonoyl-CoA + H2O (R03026, EC 4.2.1.150). Catalysed by short-chain-enoyl-CoA hydratase: Hsw_3727.
* (S)-3-Hydroxybutanoyl-CoA <=> Acetoacetyl-CoA. (S)-3-Hydroxybutanoyl-CoA + NAD+ <=> Acetoacetyl-CoA + NADH + H+ (R01975, EC 1.1.1.35). Catalysed by 3-hydroxyacyl-CoA dehydrogenase: Hsw_0376.
* Acetoacetyl-CoA <=> Acetyl-CoA. 2 Acetyl-CoA <=> CoA + Acetoacetyl-CoA (R00238, EC 2.3.1.16, 2.3.1.9). Catalysed by acetyl-CoA C-acetyltransferase: Hsw_2635; acetyl-CoA acyltransferase: Hsw_0378.
* 3-Oxopropanoate <=> 3-Hydroxypropanoate. 3-Hydroxypropanoate + NADP+ <=> 3-Oxopropanoate + NADPH + H+ (R09289, EC 1.1.1.-). Catalysed by 3-hydroxy acid dehydrogenase / malonic semialdehyde reductase: Hsw_2512.
* Catechol <=> 2-Hydroxymuconate semialdehyde. Catechol + Oxygen <=> 2-Hydroxymuconate semialdehyde (R00816, EC 1.13.11.2). Catalysed by catechol 2,3-dioxygenase: Hsw_PA0091.
* 2-Hydroxymuconate semialdehyde <=> 2-Hydroxymuconate. 2-Hydroxymuconate semialdehyde + NAD+ + H2O <=> 2-Hydroxymuconate + NADH + H+ (R02762, EC 1.2.1.85). Catalysed by aminomuconate-semialdehyde/2-hydroxymuconate-6-semialdehyde dehydrogenase: Hsw_0099.
* 4-Methylcatechol <=> 2-Hydroxy-5-methyl-cis,cis-muconic semialdehyde. 4-Methylcatechol + Oxygen <=> 2-Hydroxy-5-methyl-cis,cis-muconic semialdehyde (R05295, EC 1.13.11.2). Catalysed by catechol 2,3-dioxygenase: Hsw_PA0091.
* 2-Hydroxy-5-methyl-cis,cis-muconic semialdehyde <=> 2-Hydroxy-5-methyl-cis,cis-muconate. 2-Hydroxy-5-methyl-cis,cis-muconic semialdehyde + NAD+ + H2O <=> 2-Hydroxy-5-methyl-cis,cis-muconate + NADH + H+ (R05353, EC 1.2.1.85). Catalysed by aminomuconate-semialdehyde/2-hydroxymuconate-6-semialdehyde dehydrogenase: Hsw_0099.
* 3-Oxo-OPC8-CoA <=> OPC6-CoA. OPC6-CoA + Acetyl-CoA <=> CoA + 3-Oxo-OPC8-CoA (R07891, EC 2.3.1.16). Catalysed by acetyl-CoA acyltransferase: Hsw_0378.
* 3-Oxo-OPC6-CoA <=> OPC4-CoA. OPC4-CoA + Acetyl-CoA <=> CoA + 3-Oxo-OPC6-CoA (R07895, EC 2.3.1.16). Catalysed by acetyl-CoA acyltransferase: Hsw_0378.
* 3-Oxo-OPC4-CoA <=> (+)-7-Isojasmonic acid CoA. (+)-7-Isojasmonic acid CoA + Acetyl-CoA <=> CoA + 3-Oxo-OPC4-CoA (R07899, EC 2.3.1.16). Catalysed by acetyl-CoA acyltransferase: Hsw_0378.
* Pyruvate <=> Oxaloacetate. ATP + Pyruvate + HCO3- <=> ADP + Orthophosphate + Oxaloacetate (R00344, EC 6.4.1.1). Catalysed by pyruvate carboxylase: Hsw_1525.
* Acetoacetyl-CoA <=> (R)-3-Hydroxybutanoyl-CoA. (R)-3-Hydroxybutanoyl-CoA + NADP+ <=> Acetoacetyl-CoA + NADPH + H+ (R01977, EC 1.1.1.36). Catalysed by acetoacetyl-CoA reductase: Hsw_1372.
* (R)-3-Hydroxybutanoyl-CoA <=> Crotonoyl-CoA. (R)-3-Hydroxybutanoyl-CoA <=> Crotonoyl-CoA + H2O (R03027, EC 4.2.1.55). Catalysed by 3-hydroxybutyryl-CoA dehydratase: Hsw_0821.
* (2S)-Ethylmalonyl-CoA <=> (2R)-Ethylmalonyl-CoA (R09979, EC 5.1.99.1). Catalysed by methylmalonyl-CoA/ethylmalonyl-CoA epimerase: Hsw_1287.
* 2-Oxoglutarate <=> L-Glutamate. L-Glutamate + NADP+ + H2O <=> 2-Oxoglutarate + Ammonia + NADPH + H+ (R00248, EC 1.4.1.13, 1.4.1.3). Catalysed by glutamate dehydrogenase (NAD(P)+): Hsw_0380, Hsw_4094; glutamate synthase (NADPH) large chain: Hsw_1701; glutamate synthase (NADPH) small chain: Hsw_1700.
* D-Erythrose 4-phosphate + Glycerone phosphate <=> Sedoheptulose 1,7-bisphosphate. Sedoheptulose 1,7-bisphosphate <=> Glycerone phosphate + D-Erythrose 4-phosphate (R01829, EC 4.1.2.13). Catalysed by fructose-bisphosphate aldolase, class II: Hsw_0751.
* Uroporphyrinogen III <=> Precorrin 2. 2 S-Adenosyl-L-methionine + Uroporphyrinogen III <=> 2 S-Adenosyl-L-homocysteine + Precorrin 2 (R03194, EC 2.1.1.107). Catalysed by uroporphyrin-III C-methyltransferase: Hsw_1645.
* Cobyrinate <=> Cob(II)yrinate a,c diamide. Cobyrinate + 2 L-Glutamine + 2 ATP + 2 H2O <=> Cob(II)yrinate a,c diamide + 2 L-Glutamate + 2 ADP + 2 Orthophosphate (R05815, EC 6.3.5.11). Catalysed by cobyrinic acid a,c-diamide synthase: Hsw_PA0248.
* (S)-3-Hydroxy-3-methylglutaryl-CoA <=> (R)-Mevalonate. (R)-Mevalonate + CoA + 2 NADP+ <=> (S)-3-Hydroxy-3-methylglutaryl-CoA + 2 NADPH + 2 H+ (R02082, EC 1.1.1.34). Catalysed by hydroxymethylglutaryl-CoA reductase (NADPH): Hsw_4017.
* (5S,6S)-6-Amino-5-hydroxycyclohexa-1,3-diene-1-carboxylate <=> (1R,6S)-6-Amino-5-oxocyclohex-2-ene-1-carboxylate (R09707, EC 5.3.3.17). Catalysed by trans-2,3-dihydro-3-hydroxyanthranilate isomerase: Hsw_1756.
* 5-Oxopentanoate <=> Glutarate. 5-Oxopentanoate + NAD+ + H2O <=> Glutarate + NADH + H+ (R02401, EC 1.2.1.20). Catalysed by succinate-semialdehyde dehydrogenase / glutarate-semialdehyde dehydrogenase: Hsw_2575.
* Glutaryl-CoA <=> Crotonoyl-CoA. Glutaryl-CoA + Electron-transferring flavoprotein <=> Crotonoyl-CoA + Reduced electron-transferring flavoprotein + CO2 (R02488, EC 1.3.8.6). Catalysed by glutaryl-CoA dehydrogenase: Hsw_3475.
* L-2-Aminoadipate 6-semialdehyde <=> L-2-Aminoadipate (R13037). Catalysed by L-aminoadipate-semialdehyde dehydrogenase: Hsw_3540.
* Hydrogenobyrinate <=> Hydrogenobyrinate a,c diamide. Hydrogenobyrinate + 2 L-Glutamine + 2 ATP + 2 H2O <=> Hydrogenobyrinate a,c diamide + 2 Orthophosphate + 2 L-Glutamate + 2 ADP (R05224, EC 6.3.5.9). Catalysed by cobyrinic acid a,c-diamide synthase: Hsw_PA0248.
* Hydroxypyruvate <=> D-Glycerate. D-Glycerate + NAD+ <=> Hydroxypyruvate + NADH + H+ (R01388, EC 1.1.1.81). Catalysed by glyoxylate/hydroxypyruvate reductase: Hsw_0588.
* Hydroxypyruvate <=> D-Glycerate. D-Glycerate + NADP+ <=> Hydroxypyruvate + NADPH + H+ (R01392, EC 1.1.1.79, 1.1.1.81). Catalysed by glyoxylate/hydroxypyruvate reductase: Hsw_0588.
* Uridine <=> alpha-D-Ribose 1-phosphate. Uridine + Orthophosphate <=> Uracil + alpha-D-Ribose 1-phosphate (R01876, EC 2.4.2.3). Catalysed by uridine phosphorylase: Hsw_1867.
* 2-Methoxy-6-all-trans-polyprenyl-1,4-benzoquinol <=> 5-Methoxy-2-methyl-3-(all-trans-polyprenyl)benzene-1,4-diol. S-Adenosyl-L-methionine + 2-Methoxy-6-all-trans-polyprenyl-1,4-benzoquinol <=> S-Adenosyl-L-homocysteine + 5-Methoxy-2-methyl-3-(all-trans-polyprenyl)benzene-1,4-diol (R09737, EC 2.1.1.201). Catalysed by demethylmenaquinone methyltransferase / 2-methoxy-6-polyprenyl-1,4-benzoquinol methylase: Hsw_2514.
* beta-D-Glucuronoside <=> D-Glucuronate. H2O + beta-D-Glucuronoside <=> D-Glucuronate + Alcohol (R01478, EC 3.2.1.31). Catalysed by beta-glucuronidase: Hsw_2829.
* D-Xylulose <=> D-Xylulose 5-phosphate. ATP + D-Xylulose <=> ADP + D-Xylulose 5-phosphate (R01639, EC 2.7.1.17). Catalysed by xylulokinase: Hsw_3932.
* (GlcA)2 (GlcNAc)1 (S)1 <=> (GlcA)1 (GlcNAc)1 (S)1. G13040 + H2O <=> G09660 + D-Glucuronate (R07818, EC 3.2.1.31). Catalysed by beta-glucuronidase: Hsw_2829.
* 3,4-Dihydroxy-L-phenylalanine <=> 4,5-seco-Dopa. 3,4-Dihydroxy-L-phenylalanine + Oxygen <=> 4,5-seco-Dopa (R08836, EC 1.13.11.-). Catalysed by 4,5-DOPA dioxygenase extradiol: Hsw_1719.
* Oxaloacetate <=> L-Aspartate. L-Aspartate + 2-Oxoglutarate <=> Oxaloacetate + L-Glutamate (R00355, EC 2.6.1.1). Catalysed by aspartate aminotransferase: Hsw_0605, Hsw_1055, Hsw_1894, Hsw_2887.
* Coenzyme M 7-mercaptoheptanoylthreonine-phosphate heterodisulfide <=> Coenzyme B + Coenzyme M. Coenzyme M 7-mercaptoheptanoylthreonine-phosphate heterodisulfide + Dihydromethanophenazine <=> Coenzyme B + Coenzyme M + Methanophenazine (R04540, EC 1.8.98.1). Catalysed by heterodisulfide reductase subunit D: Hsw_4302.
* Anthraniloyl-CoA <=> 2-Methylquinolin-4-ol. Anthraniloyl-CoA + 2 Malonyl-CoA <=> 2-Methylquinolin-4-ol + 3 CO2 + 3 CoA (R12049, EC 2.3.1.-). Catalysed by acyl carrier protein: Hsw_0046, Hsw_0308, Hsw_0744.
* Indoleglycerol phosphate <=> Indole. Indoleglycerol phosphate <=> Indole + D-Glyceraldehyde 3-phosphate (R02340, EC 4.2.1.20). Catalysed by tryptophan synthase alpha chain: Hsw_1511; tryptophan synthase beta chain: Hsw_1510.
* Acetate <=> Acetyl-CoA. ATP + Acetate + CoA <=> AMP + Diphosphate + Acetyl-CoA (R00235, EC 6.2.1.1). Catalysed by acetyl-CoA synthetase: Hsw_1952.
* L-Gulonate <=> L-Gulono-1,4-lactone. L-Gulono-1,4-lactone + H2O <=> L-Gulonate (R02933, EC 3.1.1.17). Catalysed by gluconolactonase: Hsw_0148, Hsw_1313.
* 5,10-Methylenetetrahydrofolate <=> 5-Methyltetrahydrofolate. 5-Methyltetrahydrofolate + NAD+ <=> 5,10-Methylenetetrahydrofolate + NADH + H+ (R07168, EC 1.5.1.54). Catalysed by methylenetetrahydrofolate reductase (NADH): Hsw_4040.
* 2-Oxo-3-hydroxy-4-phosphobutanoate <=> O-Phospho-4-hydroxy-L-threonine. O-Phospho-4-hydroxy-L-threonine + 2-Oxoglutarate <=> 2-Oxo-3-hydroxy-4-phosphobutanoate + L-Glutamate (R05085, EC 2.6.1.52). Catalysed by phosphoserine aminotransferase: Hsw_1855.
* 3-Amino-2-oxopropyl phosphate <=> Pyridoxine phosphate. 3-Amino-2-oxopropyl phosphate + 1-Deoxy-D-xylulose 5-phosphate <=> Pyridoxine phosphate + Orthophosphate + 2 H2O (R05838, EC 2.6.99.2). Catalysed by pyridoxine 5-phosphate synthase: Hsw_0335.
* Pyridoxine phosphate <=> Pyridoxal phosphate. Pyridoxine phosphate + Oxygen <=> Hydrogen peroxide + Pyridoxal phosphate (R00278, EC 1.4.3.5). Catalysed by pyridoxamine 5'-phosphate oxidase: Hsw_2211.
* Thiamin monophosphate <=> Thiamine. Thiamin monophosphate + H2O <=> Thiamine + Orthophosphate (R02135, EC 3.1.3.100). Catalysed by ribosome biogenesis GTPase / thiamine phosphate phosphatase: Hsw_2525.
* UDP-N-acetyl-alpha-D-glucosamine <=> UDP-2-acetamido-2,6-dideoxy-beta-L-arabino-hexos-4-ulose. UDP-N-acetyl-alpha-D-glucosamine <=> UDP-2-acetamido-2,6-dideoxy-beta-L-arabino-hexos-4-ulose + H2O (R09697, EC 4.2.1.115). Catalysed by UDP-N-acetylglucosamine 4,6-dehydratase: Hsw_1660.
* 2-trans,6-trans-Farnesal <=> Farnesoic acid. 2-trans,6-trans-Farnesal + NAD+ + H2O <=> Farnesoic acid + NADH + H+ (R08146, EC 1.2.1.3). Catalysed by aldehyde dehydrogenase (NAD+): Hsw_3846.
* L-Threonine <=> 2-Oxobutanoate. L-Threonine <=> 2-Oxobutanoate + Ammonia (R00996, EC 4.3.1.19). Catalysed by threonine dehydratase: Hsw_2945.
* (Gal)1 (GlcNAc)2 (S)1 <=> (Gal)1 (GlcNAc)1 (S)1. G13074 + H2O <=> G01391 + N-Acetyl-D-glucosamine (R07809, EC 3.2.1.52). Catalysed by hexosaminidase: Hsw_2840, Hsw_3101.
* (Gal)1 (GlcNAc)2 (S)2 <=> (Gal)1 (GlcNAc)1 (S)1. G13073 + H2O <=> G01391 + N-Acetyl-D-glucosamine 6-sulfate (R07810, EC 3.2.1.52). Catalysed by hexosaminidase: Hsw_2840, Hsw_3101.
* 7,8-Dihydroneopterin 3'-triphosphate <=> 6-Pyruvoyltetrahydropterin. 7,8-Dihydroneopterin 3'-triphosphate <=> 6-Pyruvoyltetrahydropterin + Triphosphate (R04286, EC 4.2.3.12). Catalysed by 6-pyruvoyltetrahydropterin/6-carboxytetrahydropterin synthase: Hsw_3037, Hsw_3242.
* Ammonia <=> L-Glutamine. ATP + L-Glutamate + Ammonia <=> ADP + Orthophosphate + L-Glutamine (R00253, EC 6.3.1.2). Catalysed by glutamine synthetase: Hsw_2383.
* N-Acetylornithine <=> L-Ornithine. N-Acetylornithine + H2O <=> Acetate + L-Ornithine (R00669, EC 3.5.1.16). Catalysed by acetylornithine deacetylase: Hsw_1087.
* L-Arginine <=> L-Ornithine + Urea. L-Arginine + H2O <=> L-Ornithine + Urea (R00551, EC 3.5.3.1). Catalysed by arginase: Hsw_3010.
* 3-Oxopropanoate <=> Acetyl-CoA. 3-Oxopropanoate + CoA + NAD+ <=> Acetyl-CoA + CO2 + NADH + H+ (R00705, EC 1.2.1.18, 1.2.1.27). Catalysed by malonate-semialdehyde dehydrogenase (acetylating) / methylmalonate-semialdehyde dehydrogenase: Hsw_1070.
* 3-Oxopropanoate <=> Acetyl-CoA. 3-Oxopropanoate + CoA + NADP+ <=> Acetyl-CoA + CO2 + NADPH + H+ (R00706, EC 1.2.1.18). Catalysed by malonate-semialdehyde dehydrogenase (acetylating) / methylmalonate-semialdehyde dehydrogenase: Hsw_1070.
* L-Ribulose 5-phosphate <=> D-Xylulose 5-phosphate (R05850, EC 5.1.3.4). Catalysed by L-ribulose-5-phosphate 4-epimerase: Hsw_2682.
* L-Serine <=> Pyruvate. L-Serine <=> Pyruvate + Ammonia (R00220, EC 4.3.1.17, 4.3.1.19). Catalysed by L-serine dehydratase: Hsw_0298, Hsw_2272; threonine dehydratase: Hsw_2945.
* 3-Aminopropanal <=> beta-Alanine. 3-Aminopropanal + NAD+ + H2O <=> beta-Alanine + NADH + H+ (R00904, EC 1.2.1.3). Catalysed by aldehyde dehydrogenase (NAD+): Hsw_3846.
* 8-Amino-7-(carboxyamino)nonanoate <=> Dethiobiotin. 8-Amino-7-(carboxyamino)nonanoate + ATP <=> Dethiobiotin + ADP + Orthophosphate (R12934, EC 6.3.3.3). Catalysed by dethiobiotin synthetase: Hsw_1572.
* D-Glucose 1-phosphate <=> CDP-glucose. CTP + D-Glucose 1-phosphate <=> Diphosphate + CDP-glucose (R00956, EC 2.7.7.33). Catalysed by glucose-1-phosphate cytidylyltransferase: Hsw_2791, Hsw_2796.
